# Biotin metabolism - Synechocystis sp. PCC 6803 GT-S
KEGG pathway syy00780
Organism: Synechocystis sp. PCC 6803 GT-S (Prokaryotes > Bacteria > Cyanobacteriota > Synechocystis)
Genes are placed on KEGG's reference pathway by orthology. The organism may not use every step.
Class: Metabolism > Metabolism of cofactors and vitamins

Biotin (vitamin H or vitamin B7) is the essential cofactor of biotin-dependent carboxylases, such as pyruvate carboxylase and acetyl-CoA carboxylase. Mammals cannot synthesize biotin, while in bacteria, fungi, and plants it is synthesized from pimelate thioester through different pathways. In E. coli and many organisms, pimelate thioester is derived from malonyl-ACP. The pathway starts with the methylation to malonyl-ACP methyl ester, followed by the fatty acid chain elongation cycle to form pimeloyl-ACP methyl ester, which is then demethylated to form pimeloyl-ACP. Pimeloyl-ACP is converted to biotin through the final four steps in the biotin bicyclic ring assembly, which are conserved among biotin-producing organisms. In B. subtilis, biotin is derived from pimeloyl-ACP formed by oxidative cleavage of long-chain acyl-ACPs. Some bacteria synthesize biotin from pimeloyl-CoA derived from pimelate. Biotin is covalently attached to biotin-dependent carboxylase by biotin protein ligase, also known as holocarboxylase synthase in mammals, to form an active holocarboxylase. After degradation of the biotinylated carboxylase into biocytin, it is further degraded by biotinidase to release free biotin, which is recycled in holocarboxylase synthesis. Biotin is catabolized by beta-oxidation of the valeric acid side chain or oxidation of sulfur in the heterocyclic ring.

Biotin biosynthesis, BioU pathway, pimeloyl-ACP/CoA => biotin (module M00950, complete in this genome)
1) Pimeloyl-[acyl-carrier protein] => 8-Amino-7-oxononanoate. Pimeloyl-[acyl-carrier protein] + L-Alanine <=> 8-Amino-7-oxononanoate + Acyl-carrier protein + CO2 (R10124, EC 2.3.1.47). Catalysed by 8-amino-7-oxononanoate synthase: bioF (SYNGTS_2502).
2) New starting compound: Pimeloyl-CoA => 8-Amino-7-oxononanoate. Pimeloyl-CoA + L-Alanine <=> 8-Amino-7-oxononanoate + CoA + CO2 (R03210, EC 2.3.1.47). Catalysed by 8-amino-7-oxononanoate synthase: bioF.
3) 8-Amino-7-oxononanoate => 8-Amino-7-(carboxyamino)nonanoate. 8-Amino-7-oxononanoate + Protein lysine + CO2 <=> 8-Amino-7-(carboxyamino)nonanoate + [Protein]-(S)-2-amino-6-oxohexanoate (R12935, EC 2.6.1.121). Catalysed by 8-amino-7-oxononanoate carboxylating dehydrogenase: slr0355 (SYNGTS_2205).
4) 8-Amino-7-(carboxyamino)nonanoate => Dethiobiotin. 8-Amino-7-(carboxyamino)nonanoate + ATP <=> Dethiobiotin + ADP + Orthophosphate (R12934, EC 6.3.3.3). Catalysed by dethiobiotin synthetase: bioD (SYNGTS_2643).
5) Dethiobiotin => Biotin. Dethiobiotin + Sulfur donor + 2 S-Adenosyl-L-methionine + 2 e- + 2 H+ <=> Biotin + 2 L-Methionine + 2 5'-Deoxyadenosine (R01078, EC 2.8.1.6). Catalysed by biotin synthase: bioB (SYNGTS_1004).

Pimeloyl-ACP biosynthesis, BioC-BioH pathway, malonyl-ACP => pimeloyl-ACP (module M00572, partly present)
1) Malonyl-[acyl-carrier protein] => Malonyl-[acp] methyl ester. Reaction R09543. No gene is listed for this step.
2) Malonyl-[acp] methyl ester => 3-Ketoglutaryl-[acp] methyl ester. Malonyl-[acp] methyl ester + Malonyl-[acyl-carrier protein] <=> 3-Ketoglutaryl-[acp] methyl ester + CO2 + Acyl-carrier protein (R10115, EC 2.3.1.179). Catalysed by 3-oxoacyl-[acyl-carrier-protein] synthase II: fabF (SYNGTS_0737), fabF (SYNGTS_1515).
3) 3-Ketoglutaryl-[acp] methyl ester => 3-Hydroxyglutaryl-[acp] methyl ester. 3-Ketoglutaryl-[acp] methyl ester + NADPH + H+ <=> 3-Hydroxyglutaryl-[acp] methyl ester + NADP+ (R10116, EC 1.1.1.100). Catalysed by 3-oxoacyl-[acyl-carrier protein] reductase: fabG (SYNGTS_1040).
4) 3-Hydroxyglutaryl-[acp] methyl ester => Enoylglutaryl-[acp] methyl ester. 3-Hydroxyglutaryl-[acp] methyl ester <=> Enoylglutaryl-[acp] methyl ester + H2O (R10117, EC 4.2.1.59). Catalysed by 3-hydroxyacyl-[acyl-carrier-protein] dehydratase: fabZ (SYNGTS_1331).
5) Enoylglutaryl-[acp] methyl ester => Glutaryl-[acp] methyl ester. Enoylglutaryl-[acp] methyl ester + NADPH + H+ <=> Glutaryl-[acp] methyl ester + NADP+ (R10118, EC 1.3.1.10). Catalysed by enoyl-[acyl-carrier protein] reductase I: envM (SYNGTS_0460).
6) Glutaryl-[acp] methyl ester => 3-Ketopimeloyl-[acp] methyl ester. Glutaryl-[acp] methyl ester + Malonyl-[acyl-carrier protein] <=> 3-Ketopimeloyl-[acp] methyl ester + CO2 + Acyl-carrier protein (R10119, EC 2.3.1.179). Catalysed by 3-oxoacyl-[acyl-carrier-protein] synthase II: fabF.
7) 3-Ketopimeloyl-[acp] methyl ester => 3-Hydroxypimeloyl-[acp] methyl ester. 3-Ketopimeloyl-[acp] methyl ester + NADPH + H+ <=> 3-Hydroxypimeloyl-[acp] methyl ester + NADP+ (R10120, EC 1.1.1.100). Catalysed by 3-oxoacyl-[acyl-carrier protein] reductase: fabG.
8) 3-Hydroxypimeloyl-[acp] methyl ester => Enoylpimeloyl-[acp] methyl ester. 3-Hydroxypimeloyl-[acp] methyl ester <=> Enoylpimeloyl-[acp] methyl ester + H2O (R10121, EC 4.2.1.59). Catalysed by 3-hydroxyacyl-[acyl-carrier-protein] dehydratase: fabZ.
9) Enoylpimeloyl-[acp] methyl ester => Pimeloyl-[acyl-carrier protein] methyl ester. Enoylpimeloyl-[acp] methyl ester + NADPH + H+ <=> Pimeloyl-[acyl-carrier protein] methyl ester + NADP+ (R10122, EC 1.3.1.10). Catalysed by enoyl-[acyl-carrier protein] reductase I: envM.
10) Pimeloyl-[acyl-carrier protein] methyl ester => Pimeloyl-[acyl-carrier protein]. Reaction R09725. No gene is listed for this step.

Further reactions
- 7,8-Diaminononanoate => Dethiobiotin. ATP + 7,8-Diaminononanoate + CO2 <=> ADP + Orthophosphate + Dethiobiotin (R03182, EC 6.3.3.3). Catalysed by dethiobiotin synthetase: bioD.
- Biotin => Biotinyl-5'-AMP. ATP + Biotin <=> Diphosphate + Biotinyl-5'-AMP (R01074, EC 6.3.4.15). Catalysed by BirA family transcriptional regulator, biotin operon repressor / biotin---[acetyl-CoA-carboxylase] ligase: birA (SYNGTS_0255).
- Biotinyl-5'-AMP => Holo-[carboxylase]. Biotinyl-5'-AMP + Apo-[carboxylase] <=> AMP + Holo-[carboxylase] (R05145, EC 6.3.4.15). Catalysed by BirA family transcriptional regulator, biotin operon repressor / biotin---[acetyl-CoA-carboxylase] ligase: birA.

Compounds on the reference map, across all species
L-Lysine; Urea; Biotin; 7,8-Diaminononanoate; Pimeloyl-CoA; 8-Amino-7-oxononanoate; Malonyl-[acyl-carrier protein]; Biotinyl-CoA; Dethiobiotin; Pimelate; Biocytin; Biotinyl-5'-AMP; Holo-[carboxylase]; Malonyl-[acp] methyl ester; Pimeloyl-[acyl-carrier protein]; Pimeloyl-[acyl-carrier protein] methyl ester; 3-Ketoglutaryl-[acp] methyl ester; 3-Hydroxyglutaryl-[acp] methyl ester; Enoylglutaryl-[acp] methyl ester; Glutaryl-[acp] methyl ester; 3-Ketopimeloyl-[acp] methyl ester; 3-Hydroxypimeloyl-[acp] methyl ester; Enoylpimeloyl-[acp] methyl ester; Bisnorbiotin; Tetranorbiotin; Biotin sulfoxide; Biotin sulfone; Long-chain acyl-[acyl-carrier protein]; 8-Amino-7-(carboxyamino)nonanoate

Modules complete in this genome
- Biotin biosynthesis, BioU pathway, pimeloyl-ACP/CoA => biotin (M00950)

Related pathways
- Fatty acid biosynthesis; Lysine degradation
